Citric Acid Cycle in an organism or community that the file does not name
Subsystem of 8209 (SBRG/Pseudomonas_putida_GEMs), a genome-scale metabolic model of an organism or community that the file does not name. It holds 10 reactions and 13 genes.
The model file names no subsystems; reactions are grouped by the subsystem or pathway that their identifiers have in BiGG, VMH, KEGG or MetaCyc, so a group may be only a fragment of its pathway.

1. fumarase (FUM), EC 4.2.1.2
   Fumarate + H2O ⇌ L-Malate  (cytosol)
   Genes: PP_0897

2. malate dehydrogenase (MDH), EC 1.1.1.37
   L-Malate + NAD+ ⇌ H+ + NADH + Oxaloacetate  (cytosol)
   Genes: mdh [PP_0654] or 12633_00729

3. citrate synthase (CS), EC 2.3.3.1, 2.3.3.16, 2.3.3.3
   Acetyl-CoA + H2O + Oxaloacetate → Citrate + CoA + H+  (cytosol)
   Genes: PP_4194

4. aconitase half reaction A Citrate hydro lyase (ACONTa), EC 4.2.1.3
   Citrate ⇌ Cis-Aconitate + H2O  (cytosol)
   Genes: PP_2112 or PP_2339

5. aconitase half reaction B Isocitrate hydro lyase (ACONTb), EC 4.2.1.3
   Cis-Aconitate + H2O ⇌ Isocitrate  (cytosol)
   Genes: PP_2339 or PP_2112

6. isocitrate dehydrogenase NADP (ICDHyr), EC 1.1.1.42
   Isocitrate + NADP+ → 2-Oxoglutarate + CO2 + NADPH  (cytosol)
   Genes: PP_4011 or 12633_03615

7. 2 Oxoglutarate dehydrogenase (AKGDH), EC 1.2.1.52, 1.2.4.2, 1.8.1.4
   2-Oxoglutarate + CoA + NAD+ → CO2 + NADH + Succinyl-CoA  (cytosol)
   Genes: 12633_03788

8. succinyl CoA synthetase ADP forming (SUCOAS), EC 6.2.1.5
   ATP + CoA + Succinate ⇌ ADP + Phosphate + Succinyl-CoA  (cytosol)
   Genes: 12633_03785

9. Malate dehydrogenase ubiquinone 8 as acceptor (MDH2), EC 1.1.99.16
   L-Malate + Ubiquinone-8 → Oxaloacetate + Ubiquinol-8  (cytosol)
   Genes: PP_0751 or PP_1251

10. Oxoglutarate dehydrogenase (dihydrolipoamide S-succinyltransferase) (AKGDb), EC 2.3.1.61
   CoA + S Succinyldihydrolipoamide → Dihydrolipoamide + Succinyl-CoA  (cytosol)
   Genes: PP_4188

Genes: PP_2112, PP_2339, 12633_03788, PP_4194, PP_0897, PP_4011, 12633_03615, mdh, 12633_00729, PP_0751, PP_1251, 12633_03785, PP_4188